# Quorum sensing - Actinomyces sp. HMT 175
KEGG pathway achn02024
Organism: Actinomyces sp. HMT 175 (Prokaryotes > Bacteria > Actinomycetota > Actinomyces)
Genes are placed on KEGG's reference pathway by orthology. The organism may not use every step.
Only part of this genome's gene assignments is listed here.
Class: Cellular Processes > Cellular community - prokaryotes

Genes:
secA (JJJ14_09525): preprotein translocase subunit SecA [K03070; EC 7.4.2.8]
secE (JJJ14_02685): preprotein translocase subunit SecE [K03073]
secG (JJJ14_06175): preprotein translocase subunit SecG [K03075]
secY (JJJ14_02955): preprotein translocase subunit SecY [K03076]
ffh (JJJ14_08220): signal recognition particle subunit SRP54 [K03106; EC 3.6.5.4]
ftsY (JJJ14_08245): fused signal recognition particle receptor [K03110]
yajC (JJJ14_06840): preprotein translocase subunit YajC [K03210]
yidC (JJJ14_12515): YidC/Oxa1 family membrane protein insertase [K03217]
ribD (JJJ14_05225): diaminohydroxyphosphoribosylaminopyrimidine deaminase / 5-amino-6-(5-phosphoribosylamino)uracil reductase [K11752; EC 3.5.4.26, 1.1.1.193]
JJJ14_05295: S8 family serine peptidase [K14645; EC 3.4.21.-]
JJJ14_10405: peptide ABC transporter substrate-binding protein [K15580]
JJJ14_06440: ATP-binding cassette domain-containing protein [K20490]
